1075106.4 (emmamglass/ProbioticsAndWomensHealth): Purine metabolism
Organism: Bifidobacterium animalis subsp. lactis BLC1
64 reactions and 67 genes.
The model file names no subsystems; reactions are grouped by the subsystem or pathway that their identifiers have in BiGG, VMH, KEGG or MetaCyc, so a group may be only a fragment of its pathway.
The model names genes by KEGG entries, such as ssyi:EKG83_40780. These are probably homologs, not this organism's own genes.

- H2O + ADPribose => AMP + ribose-5-phosphate + 2 H+ in the cytosol. Adp-Ribose Pyrophosphatase (EC 3.6.1.-, 3.6.1.13, 3.6.1.21), encoded by ssyi:EKG83_40780 or bcho:BcFMB_07845 or bla:BLA_1493.
- GDP + Phosphoenolpyruvate + H+ <=> Pyruvate + GTP in the cytosol. GTP:pyruvate 2-O-phosphotransferase (EC 2.7.1.40), encoded by blc:Balac_0984.
- dGDP + Phosphoenolpyruvate + H+ <=> dGTP + Pyruvate in the cytosol. dATP:pyruvate O2-phosphotransferase (EC 2.7.1.40), encoded by blc:Balac_0984.
- dADP + Phosphoenolpyruvate + H+ <=> dATP + Pyruvate in the cytosol. dATP:pyruvate 2-O-phosphotransferase (EC 2.7.1.40), encoded by blc:Balac_0984.
- H2O + dGTP => PPi + 2 H+ + dGMP in the cytosol. 2'-Deoxyguanosine 5'-triphosphate diphosphohydrolase (EC 3.6.1.-, 3.6.1.19), encoded by cst:CLOST_0588 or bla:BLA_0275.
- dGMP + H2O => Deoxyguanosine + Phosphate in the cytosol. 2'-Deoxyguanosine 5'-monophosphate phosphohydrolase (EC 3.1.3.5), encoded by bla:BLA_0440 or bih:BIP78_1623.
- ATP + H+ + dGMP <=> ADP + dGDP in the cytosol. Dgmp Phosphotransferase (EC 2.7.4.12, 2.7.4.8), encoded by bbb:BIF_01846.
- GDP + trdrd <=> H2O + dGDP + trdox in the cytosol. 2'-Deoxyguanosine 5'-diphosphate:oxidized-thioredoxin (EC 1.17.4.1), encoded by mtp:Mthe_1314 or bla:BLA_0311 or bla:BLA_0310 or pzi:CWO85_01355.
- ADP + trdrd <=> H2O + dADP + trdox in the cytosol. 2'-Deoxyadenosine 5'-diphosphate:oxidized-thioredoxin (EC 1.17.4.1), encoded by mtp:Mthe_1314 or bla:BLA_0311 or bla:BLA_0310 or pzi:CWO85_01355.
- ATP + H+ + dAMP <=> ADP + dADP in the cytosol. Atp:Damp Phosphotransferase (EC 2.7.4.11, 2.7.4.3), encoded by bla:BLA_0383.
- ATP => cAMP + PPi + H+ in the cytosol. Adenylate Cyclase, Nucleus (EC 4.6.1.1), encoded by moc:BB934_28650 or arp:NIES39_E02730 or arp:NIES39_A07050 or sok:D0B54_19505 or aba:Acid345_2395 or mmic:RN08_1798 or same:SAMCFNEI73_pA0217 or ter:Tery_3412 or lfs:HFV01_24045.
- H2O + cAMP => AMP + H+ in the cytosol. Adenosine 3',5'-Phosphate 5'-Nucleotidohydrolase, Nucleus (EC 3.1.4.17, 3.1.4.53), encoded by fsy:FsymDg_3445.
- GTP => cGMP + PPi + H+ in the cytosol. Guanylate Cyclase, Nucleus (EC 4.6.1.1, 4.6.1.2), encoded by moc:BB934_28650 or arp:NIES39_E02730 or arp:NIES39_A07050 or sok:D0B54_19505 or aba:Acid345_2395 or mmic:RN08_1798 or same:SAMCFNEI73_pA0217 or ter:Tery_3412 or lfs:HFV01_24045.
- PRPP + H2O + L-Glutamine => 5-Phosphoribosylamine + PPi + L-Glutamate + H+ in the cytosol. Glutamine Ribosylpyrophosphate 5-Phosphate Amidotransferase (EC 2.4.2.14), encoded by bla:BLA_1128.
- ATP + Glycine + 5-Phosphoribosylamine => GAR + ADP + Phosphate + H+ in the cytosol. Phosphoribosylglycinamide Synthetase (EC 6.3.4.13), encoded by bla:BLA_1126.
- 10-Formyltetrahydrofolate + GAR <=> H+ + Tetrahydrofolate + N-Formyl-GAR in the cytosol. Phosphoribosylglycinamide Formyltransferase (EC 2.1.2.2), encoded by bla:BLA_1142.
- 10-Formyltetrahydrofolate + AICAR <=> FAICAR + Tetrahydrofolate in the cytosol. 10-Formyltetrahydrofolate:5'-phosphoribosyl-5-amino-4- (EC 2.1.2.3), encoded by bla:BLA_1335.
- FAICAR => H2O + IMP in the cytosol. IMP 1,2-hydrolase (decyclizing) (EC 2.1.2.3, 3.5.4.10), encoded by bla:BLA_1335.
- IMP + H2O <=> Inosine + Phosphate in the cytosol. 5'-AMP nucleotidase (EC 3.1.3.5, 3.1.3.99), encoded by bla:BLA_0440 or bih:BIP78_1623.
- H2O + Inosine <=> HYXN + beta-D-Ribofuranose in the cytosol. Inosinase (EC 3.2.2.1, 3.2.2.2), encoded by blc:Balac_1244 or bla:BLA_0639 or bla:BLA_0696.
- PRPP + HYXN => PPi + H+ + IMP in the cytosol. Hypoxanthine Phosphoribosyltransferase (EC 2.4.2.8), encoded by bla:BLA_0473.
- H2O + NAD + IMP <=> NADH + H+ + XMP in the cytosol. IMP dehydrogenase (EC 1.1.1.205), encoded by bla:BLA_1059 or bla:BLA_1291.
- XMP + ATP + NH3 => GMP + PPi + AMP + 3 H+ in the cytosol. Gmp Synthetase (EC 6.3.4.1, 6.3.5.2), encoded by bla:BLA_1482 or bsca:BBSC_2170.
- H2O + GMP <=> Guanosine + Phosphate in the cytosol. 5'-AMP nucleotidase (EC 3.1.3.5), encoded by bla:BLA_0440 or bih:BIP78_1623.
- H2O + Guanosine <=> Guanine + beta-D-Ribofuranose in the cytosol. Guanosine ribohydrolase (EC 3.2.2.1), encoded by blc:Balac_1244 or bla:BLA_0639 or bla:BLA_0696.
- Guanine + PRPP => PPi + H+ + GMP in the cytosol. Diphosphate 5-Phospho-Alpha-D-Ribosyltransferase (EC 2.4.2.22, 2.4.2.7, 2.4.2.8), encoded by bla:BLA_1460 or syf:Synpcc7942_2454 or bla:BLA_1339 or bla:BLA_0473.
- ATP + H+ + GMP <=> ADP + GDP in the cytosol. Guanylate Kinase (EC 2.7.4.8), encoded by bbb:BIF_01846.
- H2O + Adenosine <=> Adenine + beta-D-Ribofuranose in the cytosol. N-Ribosyladenine Ribohydrolase (EC 3.2.2.1, 3.2.2.7), encoded by blc:Balac_1244 or bla:BLA_0639 or bla:BLA_0696.
- H2O + AMP <=> Adenine + alpha-D-Ribose 5-phosphate in the cytosol. Amp Phosphoribohydrolase (EC 3.2.2.4), encoded by ege:EM595_2836.
- PRPP + Adenine => PPi + AMP + H+ in the cytosol. ADENPRIBOSYLTRAN-RXN (EC 2.4.2.7, 2.4.2.8), encoded by syf:Synpcc7942_2454 or bla:BLA_1339 or bla:BLA_0473.
- H2O + ATP + L-Glutamine + XMP => PPi + AMP + L-Glutamate + 3 H+ + GMP in the cytosol. GMP synthase (EC 6.3.5.2), encoded by bla:BLA_1482 or bsca:BBSC_2170.
- H2O + XMP => Xanthosine + Phosphate in the cytosol. Xanthosine 5'-Phosphate Phosphohydrolase (EC 3.1.3.5), encoded by bla:BLA_0440 or bih:BIP78_1623.
- H2O + Xanthosine <=> D-Ribose + XAN in the cytosol. RXN0-363 (EC 3.2.2.1, 3.2.2.8), encoded by blc:Balac_1244 or bla:BLA_0639 or bla:BLA_0696.
- XAN + PRPP => PPi + H+ + XMP in the cytosol. Xmp:Pyrophosphate Phosphoribosyltransferase (EC 2.4.2.22, 2.4.2.8), encoded by bla:BLA_1460 or bla:BLA_0473.
- GTP + L-Aspartate + IMP => Phosphate + GDP + 2 H+ + Adenylosuccinate in the cytosol. ADENYLOSUCCINATE-SYNTHASE-RXN (EC 6.3.4.4), encoded by bla:BLA_0120.
- Adenylosuccinate <=> AMP + Fumarate in the cytosol. 6-N-(1,2-dicarboxyethyl)AMP AMP-lyase (EC 4.3.2.2), encoded by bla:BLA_1172.
- SAICAR <=> Fumarate + AICAR in the cytosol. 6-N-(1,2-Dicarboxyethyl)Amp Amp-Lyase (EC 4.3.2.2), encoded by bla:BLA_1172.
- H2O + H+ + Adenosine <=> NH3 + Inosine in the cytosol. Adenosine Deaminase (EC 3.5.4.4), encoded by bla:BLA_1473.
- N-Formyl-GAR + H2O + ATP + L-Glutamine => ADP + Phosphate + L-Glutamate + H+ + 5'-Phosphoribosylformylglycinamidine in the cytosol. Phosphoribosylformylglycinamidine Synthase (EC 6.3.5.3), encoded by bla:BLA_1140.
- 5'-Phosphoribosylformylglycinamidine + ATP <=> ADP + Phosphate + H+ + AIR in the cytosol. Phosphoribosylformylglycinamidine Cyclo-Ligase (EC 6.3.3.1), encoded by blw:W7Y_0599.
- AIR + ATP + H2CO3 => 5-phosphoribosyl-5-carboxyaminoimidazole + ADP + Phosphate + 2 H+ in the cytosol. 5-Amino-1-(5-Phospho-D-Ribosyl)Imidazole:Carbon-Dioxide Ligase (Adp-Forming) (EC 6.3.4.18), encoded by bla:BLA_1122.
- XppppX + H2O => XTP + H+ + XMP in the cytosol. P1,P4-Bis(5'-nucleosyl)-tetraphosphate nucleotidohydrolase (EC 3.6.1.17), encoded by ttn:TTX_1445 or pas:Pars_2202.
- XTP + H2O => PPi + 2 H+ + XMP in the cytosol. XTP pyrophosphohydrolase (EC 3.6.1.-, 3.6.1.19, 3.6.1.66), encoded by cst:CLOST_0588 or bla:BLA_0275.
- GppppG + H2O => GTP + H+ + GMP in the cytosol. Bis(5'-Nucleosyl)-Tetraphosphatase (Asymmetrical) (EC 3.6.1.17), encoded by ttn:TTX_1445 or pas:Pars_2202.
- APS + PPi => Sulfate + ATP in the cytosol. Sulfate Adenylyltransferase (EC 2.7.7.4), encoded by nch:A0U93_07010 or rpc:RPC_4017 or pmob:HG718_01310 or aol:S58_11700 or rpe:RPE_1761 or gak:X907_0578.
- ATP + APS <=> 3-phosphoadenylylsulfate + ADP + H+ in the cytosol. Adenylylsulfate Kinase (EC 2.7.1.25), encoded by nch:A0U93_07010 or rpc:RPC_4017 or pmob:HG718_01310 or aol:S58_11700 or rpe:RPE_1761 or gak:X907_0578.
- H2O + AMP => Adenosine + Phosphate in the cytosol. 5'-Nucleotidase (EC 3.1.3.5), encoded by bla:BLA_0440 or bih:BIP78_1623.
- dAMP + H2O => Deoxyadenosine + Phosphate in the cytosol. 2'-Deoxyadenosine 5'-monophosphate phosphohydrolase (EC 3.1.3.5), encoded by bla:BLA_0440 or bih:BIP78_1623.
- H2O + H+ + Deoxyadenosine <=> Deoxyinosine + NH3 in the cytosol. Deoxyadenosine Aminohydrolase (EC 3.5.4.4), encoded by bla:BLA_1473.
- ATP + GTP <=> AMP + 2 H+ + Guanosine 5'-triphosphate,3'-diphosphate in the cytosol. Gtp Diphosphokinase (EC 2.7.6.5), encoded by bbc:BLC1_1078 or blc:Balac_1091.
- Guanosine 5'-triphosphate,3'-diphosphate + H2O => Phosphate + Guanosine 3',5'-bis(diphosphate) + H+ in the cytosol. Guanosine-5'-Triphosphate,3'-Diphosphate Pyrophosphatase (EC 3.6.1.11, 3.6.1.40), encoded by bla:BLA_1033 or gva:HMPREF0424_0667.
- H2O + Guanosine 3',5'-bis(diphosphate) => PPi + GDP in the cytosol. Guanosine-3',5'-bis(diphosphate) 3'-pyrophosphohydrolase (EC 3.1.7.2), encoded by blc:Balac_1091.
- 5'-Phosphoribosyl-4-carboxy-5-aminoimidazole => H+ + 5-phosphoribosyl-5-carboxyaminoimidazole in the cytosol. 5-carboxyamino-1-(5-phospho-D-ribosyl)imidazole carboxymutase (EC 5.4.99.18), encoded by bla:BLA_1121.
- ATP + L-Aspartate + 5'-Phosphoribosyl-4-carboxy-5-aminoimidazole => SAICAR + ADP + Phosphate + 2 H+ in the cytosol. Phosphoribosylaminoimidazole-Succinocarboxamide Synthetase (EC 6.3.2.6), encoded by bla:BLA_1141.
- Urate + NADH + O2 + H+ => 5-Hydroxyisourate + H2O + NAD in the cytosol. Urate,Nadh:Oxygen Oxidoreductase (5-Hydroxyisourate Forming) (EC 1.14.13.113), encoded by kgy:EHF36_08190.
- H2O + ATP => ADP + Phosphate + H+ in the cytosol. 3.6.4.9-RXN (EC 3.6.1.15, 3.6.1.3, 3.6.1.5), encoded by bla:BLA_1002 or cfm:BJL90_02685 or bhk:B4U37_01365 or cmq:B840_02390 or bla:BLA_0675.
- 5-Amino-4-imidazolecarboxyamide + PRPP => AICAR + PPi + H+ in the cytosol. 1-(5'-Phosphoribosyl)-5-Amino-4-Imidazolecarboxamide:Pyrophosphate Phosphoribosyltransferase (EC 2.4.2.7), encoded by syf:Synpcc7942_2454 or bla:BLA_1339.
- ATP + APS => Sulfate + H+ + AppppA in the cytosol. APS:ATP adenylyltransferase (EC 2.7.7.53), encoded by satk:SA2016_0839.
- AppppA + H2O <=> ATP + AMP + H+ in the cytosol. P1,P4-Bis(5'-Adenosyl)-Tetraphosphate Adenylohydrolase (EC 3.6.1.17, 3.6.1.61), encoded by ttn:TTX_1445 or pas:Pars_2202.
- ATP + ADP => Phosphate + H+ + AppppA in the cytosol. ADP:ATP adenylyltransferase (EC 2.7.7.53), encoded by satk:SA2016_0839.
- dITP + H2O => dIMP + PPi + 2 H+ in the cytosol. 2'-Deoxyinosine-5'-triphosphate pyrophosphohydrolase (EC 3.6.1.-, 3.6.1.19), encoded by cst:CLOST_0588 or bla:BLA_0275.
- H2O + GTP => PPi + 2 H+ + GMP in the cytosol. GTP diphosphohydrolase (diphosphate-forming) (EC 3.6.1.19, 3.6.1.8), encoded by cst:CLOST_0588 or bla:BLA_0275.
- H2O + ITP => PPi + 2 H+ + IMP in the cytosol. Inosine 5'-triphosphate pyrophosphohydrolase (EC 3.6.1.-, 3.6.1.19, 3.6.1.8), encoded by cst:CLOST_0588 or bla:BLA_0275.
- ATP + AMP + H+ <=> 2 ADP in the cytosol. Adenylokinase (EC 2.7.4.3), encoded by bla:BLA_0383.